One subsystem of AGORA2 Acinetobacter baumannii OIFC111, a genome-scale metabolic model of Acinetobacter baumannii OIFC111, version 2.01: 3 reactions and 3 genes.

- 6,7-dihydrobiopterin + H+ + NADH => NAD+ + 5,6,7,8-tetrahydrobiopterin in the cytosol. 6, 7-Dihydropteridine Reductase (EC 1.5.1.34), encoded by ACIN5111_RS09450 or ACIN5111_RS18810.
- GTP + H2O => 7,8-dihydroneopterin 3-triphosphate(4-) + Formate + H+ in the cytosol. GTP Cyclohydrolase I (EC 3.5.4.16), encoded by 903935.3.1204_1.peg.
- 6,7-dihydrobiopterin + H+ + NADPH => NADP+ + 5,6,7,8-tetrahydrobiopterin in the cytosol. NADPH:6, 7-Dihydropteridine Oxidoreductase Ec:1.5.1.34, encoded by ACIN5111_RS18810 or ACIN5111_RS09450.

Subsystem: Tetrahydrobiopterin metabolism